KBase model GCF_000179035.2: Glycine, serine and threonine metabolism
Organism: Mycoplasma suis str. Illinois
6 reactions.
The model file names no subsystems; reactions are grouped by the subsystem or pathway that their identifiers have in BiGG, VMH, KEGG or MetaCyc, so a group may be only a fragment of its pathway.

1. ATP:(R)-glycerate 3-phosphotransferase, EC 2.7.1.31
   ADP + H+ + 3-Phosphoglycerate → ATP + Glycerate  (cytosol)
   KEGG R01514

2. L-serine ammonia-lyase, EC 4.2.1.13, 4.3.1.17, 4.3.1.19
   NH3 + Pyruvate → L-Serine  (cytosol)
   KEGG R00220

3. 5,10-Methylenetetrahydrofolate:glycine hydroxymethyltransferase, EC 2.1.2.1
   L-Serine + Tetrahydrofolate → H2O + Glycine + 5-10-Methylenetetrahydrofolate  (cytosol)
   KEGG R00945

4. Succinyl-CoA:glycine C-succinyl-transferase(decarboxylating), EC 2.3.1.37
   Glycine + H+ + Succinyl-CoA → CoA + CO2 + 5-Aminolevulinate  (cytosol)
   KEGG R00830

5. ATP:L-aspartate 4-phosphotransferase, EC 2.7.2.4
   ATP + L-Aspartate → ADP + 4-Phospho-L-aspartate  (cytosol)
   KEGG R00480

6. L-Aspartate-4-semialdehyde:NADP+ oxidoreductase (phosphorylating), EC 1.2.1.11
   NADPH + H+ + 4-Phospho-L-aspartate → NADP + Phosphate + L-Aspartate4-semialdehyde  (cytosol)
   KEGG R02291